Thiamine metabolism in Enterococcus faecalis V583
Subsystem of 226185.9 (emmamglass/PATHGENN), a genome-scale metabolic model of Enterococcus faecalis V583. It holds 8 reactions and 8 genes.
The model file names no subsystems; reactions are grouped by the subsystem or pathway that their identifiers have in BiGG, VMH, KEGG or MetaCyc, so a group may be only a fragment of its pathway.
Gene identifiers with a prefix, such as efa:EF2775, appear to be sequence matches in KEGG and can belong to other species.

1. Hydroxymethylpyrimidine Kinase (Phosphorylating) (rxn28046_c), EC 2.7.1.49
   Toxopyrimidine + ATP <-> ADP + H+ + 4-Amino-5-phosphomethyl-2-methylpyrimidine  (cytosol)
   Genes: efa:EF2775

2. Hydroxymethylpyrimidine Phosphokinase (rxn28109_c), EC 2.7.4.7
   4-Amino-5-phosphomethyl-2-methylpyrimidine + ATP <-> ADP + 4-Amino-2-methyl-5-diphosphomethylpyrimidine  (cytosol)
   Genes: efa:EF2775

3. Tmp-Ppase (rxn29006_c), EC 2.5.1.3
   4-Methyl-5--2-phosphoethyl-thiazole + 4-Amino-2-methyl-5-diphosphomethylpyrimidine + H+ <-> Thiamine phosphate + PPi  (cytosol)
   Genes: efa:EF2776

4. Rxnqt-4191.D (rxn33098_c), EC 3.1.3.-, 3.1.3.100, 3.1.3.2
   H2O + Thiamine phosphate -> Thiamin + Phosphate + H+  (cytosol)
   Genes: psuu:Psuf_007680 or efa:EF3119 or efa:EF2973

5. Thiamine Pyrophosphokinase (rxn32226_c), EC 2.7.6.2
   ATP + Thiamin <-> AMP + TPP + H+  (cytosol)
   Genes: efa:EF3117

6. Thiamin Diphosphate Phosphohydrolase (rxn31790_c), EC 3.6.1.15
   TPP + H2O <-> Phosphate + H+ + Thiamine phosphate  (cytosol)
   Genes: psuu:Psuf_007680 or efa:EF3119

7. Hydroxyethylthiazole Kinase (rxn31983_c), EC 2.7.1.50
   4-Methyl-5--2-hydroxyethyl-thiazole + ATP <-> ADP + H+ + 4-Methyl-5--2-phosphoethyl-thiazole  (cytosol)
   Genes: efa:EF2777

8. Thiamin Hydrolase (rxn32104_c), EC 3.5.99.2
   Toxopyrimidine + 4-Methyl-5--2-hydroxyethyl-thiazole -> H2O + Thiamin  (cytosol)
   Genes: efa:EF2767